One subsystem of AGORA2 Streptococcus sobrinus TCI 16, a genome-scale metabolic model of Streptococcus sobrinus TCI 16, version 2.01: 13 reactions and 13 genes.

- ATP + NAD+ → ADP + H+ + NADP+ in the cytosol. NAD Kinase (EC 2.7.1.23), encoded by IYY_RS0104455.
- dTTP + NAD+ → dTDP + H+ + NADP+ in the cytosol. NAD kinase (dTTP) (EC 2.7.1.23), encoded by IYY_RS0104455.
- ATP + H+ + NMN → NAD+ + Diphosphate in the cytosol. nicotinamide-nucleotide adenylyltransferase (EC 2.7.7.1, 2.7.7.18), encoded by IYY_RS0107220.
- ADP + H+ + NMN → ATP + N-Ribosylnicotinamide in the cytosol. NMN phosphatase (EC 3.1.3.2), encoded by IYY_RS0107220.
- phosphate + N-Ribosylnicotinamide ⇌ H+ + Nicotinamide + alpha-D-Ribose 1-phosphate in the cytosol. Purine-Nucleoside Phosphorylase (EC 2.4.2.-, 2.4.2.1), encoded by (IYY_RS0110265 or IYY_RS0110045 or IYY_RS01000000112335 or IYY_RS0106720) or (IYY_RS01000000112335 or IYY_RS0106720).
- H2O + Nicotinamide → Nicotinate + Ammonium in the cytosol. nicotinamidase (EC 3.5.1.19), encoded by IYY_RS0102065.
- H+ + Nicotinate + 5-Phospho-alpha-D-ribose 1-diphosphate → Nicotinate D-ribonucleotide + Diphosphate in the cytosol. NAPRTase (EC 2.4.2.11), encoded by IYY_RS0102160.
- ATP + H+ + Nicotinate D-ribonucleotide → Deamino-NAD+ + Diphosphate in the cytosol. Nicotinate-Nucleotide Adenylyltransferase (EC 2.7.7.1, 2.7.7.18), encoded by IYY_RS0107285.
- ATP + Deamino-NAD+ + Ammonium → AMP + H+ + NAD+ + Diphosphate in the cytosol. NAD synthase (nh3) (EC 6.3.1.5, 6.3.5.1), encoded by IYY_RS0105685.
- 5,6-Dimethylbenzimidazole + Nicotinate D-ribonucleotide → N1-(5-Phospho-alpha-D-ribosyl)-5,6-dimethylbenzimidazole + H+ + Nicotinate in the cytosol. Nicotinate-nucleotide dimethylbenzimidazole phosphoribosyltransferase (EC 2.4.2.21), no gene assigned.
- H+ + Nicotinate + alpha-D-Ribose 1-phosphate ⇌ Nicotinate D-ribonucleoside + phosphate in the cytosol. nucleotide phosphatase (EC 2.4.2.1), encoded by IYY_RS01000000112335 or IYY_RS0106720 or IYY_RS0110265 or IYY_RS0110045.
- H2O + Nicotinate D-ribonucleotide → Nicotinate D-ribonucleoside + phosphate in the cytosol. Nicotinate D-Ribonucleotide Phosphohydrolase (EC 3.1.3.-, 3.1.3.5), encoded by IYY_RS0101110 or IYY_RS0101565.
- Hydrogen peroxide + H+ + NADH → 2 H2O + NAD+ in the cytosol. NADH peroxidase, encoded by IYY_RS0100775.

Subsystem: NAD metabolism